beta-Alanine metabolism in Yarrowia lipolytica
Subsystem of Genome-scale model of Yarrowia lipolytica W29 (Ampholyt/ppa-yli-comparison), a genome-scale metabolic model of Yarrowia lipolytica. It holds 7 reactions and 11 genes.

reaction | equation | compartment | EC | gene rule | PMID
deoxyhypusine synthase, cytosolic/mitochondrial | H2O_H2O [cytosol] + spermidine_C7H19N3 [cytosol] + ubiquinone-6_C39H58O4 [mitochondria] -> 4-aminobutanal_C4H9NO [cytosol] + trimethylenediamine_C3H10N2 [cytosol] + ubiquinol-6_C39H60O4 [mitochondria] | several | 1.5.99.6 | COBRAProtein270 [YALI1B01084g] | -
primary-amine oxidase | H2O_H2O + oxygen_O2 + trimethylenediamine_C3H10N2 -> ammonium_H3N + 3-aminopropanal_C3H7NO + hydrogen peroxide_H2O2 | cytosol | - | COBRAProtein1013 [YALI1C25512g] or COBRAProtein1014 [YALI1C31510g] | -
aldehyde dehydrogenase (3-aminopropanal, NAD) | H2O_H2O + NAD_C21H27N7O14P2 + 3-aminopropanal_C3H7NO -> 2 H+_p+1 + NADH_C21H29N7O14P2 + beta-alanine_C3H7NO2 | cytosol | 1.2.1.3 | COBRAProtein145 [YALI1C04093g] or COBRAProtein146 [YALI1D10197g] or COBRAProtein147 [YALI1E00588g] or COBRAProtein148 [YALI1F06858g] | -
L-aspartate 1-carboxy-lyase (beta-alanine-forming) | H+_p+1 + L-aspartate_C4H7NO4 -> carbon dioxide_CO2 + beta-alanine_C3H7NO2 | cytosol | 4.1.1.15 | COBRAProtein362 [YALI1F11827g] or COBRAProtein967 [YALI1C23902g] | -
3-aminopropanal:NAD+ oxidoreductase | H2O_H2O + NAD_C21H27N7O14P2 + 3-aminopropanal_C3H7NO -> 2 H+_p+1 + NADH_C21H29N7O14P2 + beta-alanine_C3H7NO2 | cytosol | - | COBRAProtein146 [YALI1D10197g] or COBRAProtein148 [YALI1F06858g] or COBRAProtein948 [YALI1B02194g] or COBRAProtein145 [YALI1C04093g] or COBRAProtein147 [YALI1E00588g] or COBRAProtein950 [YALI1F31215g] | -
3-aminopropanal:NAD+ oxidoreductase | H2O_H2O + NAD_C21H27N7O14P2 + 3-aminopropanal_C3H7NO -> 2 H+_p+1 + NADH_C21H29N7O14P2 + beta-alanine_C3H7NO2 | cytosol | - | COBRAProtein948 [YALI1B02194g] or COBRAProtein145 [YALI1C04093g] or COBRAProtein147 [YALI1E00588g] or COBRAProtein950 [YALI1F31215g] | -
Spermidine:(acceptor) oxidoreductase | H2O_H2O + oxygen_O2 + spermidine_C7H19N3 -> hydrogen peroxide_H2O2 + trimethylenediamine_C3H10N2 + 4-Aminobutyraldehyde | cytosol | - | COBRAProtein270 [YALI1B01084g] | -

Genes: COBRAProtein145, COBRAProtein146, COBRAProtein147, COBRAProtein148, COBRAProtein270, COBRAProtein362, COBRAProtein967, COBRAProtein948, COBRAProtein950, COBRAProtein1013, COBRAProtein1014